AGORA2 Campylobacter jejuni subsp jejuni CF93 6: Glycolysis/gluconeogenesis
Organism: Campylobacter jejuni subsp jejuni CF93 6
20 reactions and 28 genes.

reaction | equation | compartment | EC | gene rule | PMID
ALCD2x: alcohol dehydrogenase (ethanol) | Ethanol + NAD+ <=> Acetaldehyde + H+ + NADH | cytosol | 1.1.1.1, 1.1.1.71 | (WP_002864264.1 or CJJCF936_RS06210) or (WP_002864264.1 or CJJCF936_RS06210) | -
ALDD2x: Aldehyde Dehydrogenase (Acetaldehyde, NAD) | Acetaldehyde + H2O + NAD+ => Acetate + 2 H+ + NADH | cytosol | 1.2.1.3, 1.2.1.5 | WP_002864164.1 or WP_002864165.1 | -
ACS: Acetyl Coenzyme A Synthetase | Acetate + ATP + CoA => Acetyl-CoA + AMP + Diphosphate | cytosol | 6.2.1.1 | WP_002851288.1 or CJJCF936_RS06160 | -
ENO: Enolase | D-Glycerate 2-phosphate <=> H2O + Phosphoenolpyruvate | cytosol | 4.2.1.11 | CJJCF936_RS06840 or WP_002851519.1 | -
PYK: Pyruvate Kinase | ADP + H+ + Phosphoenolpyruvate => ATP + Pyruvate | cytosol | 2.7.1.40 | WP_002858708.1 or CJJCF936_RS08050 | -
LDH_L: L-Lactate Dehydrogenase | L-lactate + NAD+ <=> H+ + NADH + Pyruvate | cytosol | 1.1.1.27 | (WP_002852698.1 or CJJCF936_RS01765) or (CJJCF936_RS01765 or WP_002852698.1) | -
PPS: phosphoenolpyruvate synthase | ATP + H2O + Pyruvate => AMP + 2 H+ + Phosphoenolpyruvate + phosphate | cytosol | 2.7.9.2 | CJJCF936_RS03500 | -
FBA: Fructose-Bisphosphate Aldolase | D-Fructose 1,6-bisphosphate <=> Dihydroxyacetone phosphate + Glyceraldehyde 3-phosphate | cytosol | 4.1.2.13 | CJJCF936_RS03850 | -
TPI: Triose-Phosphate Isomerase | Dihydroxyacetone phosphate <=> Glyceraldehyde 3-phosphate | cytosol | 5.3.1.1 | CJJCF936_RS03415 or WP_002851196.1 | -
GAPD: Glyceraldehyde-3-Phosphate Dehydrogenase | Glyceraldehyde 3-phosphate + NAD+ + phosphate <=> 3-Phospho-D-glyceroyl phosphate + H+ + NADH | cytosol | 1.2.1.12, 1.2.1.59 | CJJCF936_RS03425 | -
DPGM: Diphosphoglyceromutase | 3-Phospho-D-glyceroyl phosphate <=> 2,3-bisphosphonato-D-glycerate(5-) + H+ | cytosol | 5.4.2.4 | CJJCF936_RS03445 | -
PGK: Phosphoglycerate Kinase | 3-Phospho-D-glycerate + ATP <=> 3-Phospho-D-glyceroyl phosphate + ADP | cytosol | 2.7.2.3 | CJJCF936_RS03420 or WP_002855324.1 | -
FBP: Fructose-Bisphosphatase | D-Fructose 1,6-bisphosphate + H2O => D-Fructose 6-phosphate + phosphate | cytosol | 3.1.3.11 | CJJCF936_RS02450 or CJJCF936_RS06440 | -
G6PI3: beta-D-Glucose 6-phosphate ketol-isomerase | beta-D-glucose 6-phosphate <=> D-Fructose 6-phosphate | cytosol | 5.3.1.9 | CJJCF936_RS06150 or WP_002851548.1 | -
PGI: Glucose-6-Phosphate Isomerase | D-Glucose 6-phosphate <=> D-Fructose 6-phosphate | cytosol | 5.3.1.9 | WP_002851548.1 or CJJCF936_RS06150 | -
PEPCK: Phosphoenolpyruvate Carboxykinase (GTP) | GTP + Oxaloacetate => CO2 + GDP + Phosphoenolpyruvate | cytosol | 4.1.1.32 | CJJCF936_RS02360 | -
PGM: Phosphoglycerate Mutase | D-Glycerate 2-phosphate <=> 3-Phospho-D-glycerate | cytosol | 5.4.2.1, 5.4.2.11, 5.4.2.12 | WP_002852934.1 or (CJJCF936_RS07825 or WP_002858599.1) | -
PGMT: Phosphoglucomutase | D-Glucose 1-phosphate <=> D-Glucose 6-phosphate | cytosol | 5.4.2.2, 5.4.2.5, 5.4.2.8 | CJJCF936_RS03445 | -
G6PI: alpha-D-Glucose 6-phosphate ketol-isomerase | D-Glucose 6-phosphate <=> beta-D-glucose 6-phosphate | cytosol | 5.3.1.9 | WP_002851548.1 or CJJCF936_RS06150 | -
r0392: D-Glyceraldehyde:NAD+ Oxidoreductase Ec:1.2.1.3 | D-Glyceraldehyde + H2O + NAD+ <=> D-glycerate + 2 H+ + NADH | cytosol | 1.2.1.3 | WP_002864165.1 or WP_002864164.1 | -